Path2Models BMID000000141129: Butirosin and neomycin biosynthesis
Organism: Meiothermus silvanus (strain ATCC 700542 / DSM 9946 / VI-R2)
2 reactions and 2 genes.
The model assigns no subsystems; reactions are grouped by the KEGG pathway of their KEGG reaction, so a group may be only a fragment of its pathway. Arrows are two-way because the pipeline did not curate directions.

1. ATP:D-glucose 6-phosphotransferase, EC 2.7.1.1, 2.7.1.2
   H(+) + beta-D-glucose 6-phosphate(2-) + ADP <-> ATP + D-glucopyranose  (intracellular)
   Genes: Mesil_2974

2. FMNH2:NAD+ oxidoreductase, EC 1.5.1.-, 1.5.1.29, 1.5.1.39, 1.5.1.41, 1.5.1.42
   2 H(+) + NADH(2-) + flavin mononucleotide <-> FMNH2 + NAD(+)  (intracellular)
   Genes: MetaCyc_GJ9Q_295_MONOMER

Genes: Mesil_2974, MetaCyc_GJ9Q_295_MONOMER